Path2Models BMID000000141380: Nitrogen metabolism
Organism: Granulicella tundricola MP5ACTX9
14 reactions and 13 genes.
The model assigns no subsystems; reactions are grouped by the KEGG pathway of their KEGG reaction, so a group may be only a fragment of its pathway. Arrows are two-way because the pipeline did not curate directions.

- H(+) + L-glutamine zwitterion + ADP + phosphate <=> NH4(+) + ATP + L-glutamate in the intracellular. L-Glutamate:ammonia ligase (ADP-forming) (EC 6.3.1.2), encoded by AciX9_1375. KEGG R00253.
- H(+) + 2-oxoglutarate + L-glutamine zwitterion + NADPH <=> NADP(+) + 2 L-glutamate in the intracellular. L-Glutamate:NADP+ oxidoreductase (transaminating) (EC 1.4.1.13), encoded by AciX9_0264 or AciX9_1897 or AciX9_2835 or AciX9_3035 or AciX9_0806. KEGG R00114.
- H(+) + NADH(2-) + 2-oxoglutarate + L-glutamine zwitterion <=> NAD(+) + 2 L-glutamate in the intracellular. L-glutamate:NAD+ oxidoreductase (transaminating) (EC 1.4.1.14), encoded by AciX9_0264 or AciX9_1897 or AciX9_2835 or AciX9_3035 or AciX9_0806. KEGG R00093.
- H2O + NAD(+) + L-glutamate <=> H(+) + NADH(2-) + NH4(+) + 2-oxoglutarate in the intracellular. L-glutamate:NAD+ oxidoreductase (deaminating) (EC 1.4.1.2, 1.4.1.3, 1.4.1.4), encoded by AciX9_3035 or AciX9_0264 or AciX9_1897 or AciX9_2835. KEGG R00243.
- H2O + NADP(+) + L-glutamate <=> H(+) + NH4(+) + 2-oxoglutarate + NADPH in the intracellular. L-Glutamate:NADP+ oxidoreductase (deaminating) (EC 1.4.1.13, 1.4.1.2, 1.4.1.3, 1.4.1.4), encoded by AciX9_3035 or AciX9_0264 or AciX9_1897 or AciX9_2835. KEGG R00248.
- 5 H(+) + 3 NADH(2-) + nitrite <=> NH4(+) + 2 H2O + 3 NAD(+) in the intracellular. NIRBD-RXN.c (EC 1.6.6.-, 1.7.1.4), encoded by AciX9_1572 or AciX9_0128 or AciX9_2089. KEGG R00787.
- H(+) + NADH(2-) + nitrate <=> nitrite + H2O + NAD(+) in the intracellular. nitrite:NAD+ oxidoreductase (EC 1.17.3.2, 1.7.1.1, 1.7.1.2), encoded by AciX9_0125. KEGG R00794.
- nitrite + H2O + an oxidized electron acceptor <=> nitrate + AH2 in the intracellular. nitrite:acceptor oxidoreductase (EC 1.7.99.4), encoded by AciX9_0125. KEGG R00798.
- nitrite + 2 oxidized ferredoxin + H2O <=> 2 reduced ferredoxin + nitrate in the intracellular. nitrite:ferredoxin oxidoreductase (EC 1.7.7.2), encoded by AciX9_0125. KEGG R00791.
- 7 H(+) + nitrite + 6 reduced ferredoxin <=> NH4(+) + 6 oxidized ferredoxin + 2 H2O in the intracellular. Ammonia:ferredoxin oxidoreductase (EC 1.7.7.1), encoded by AciX9_0128 or AciX9_2089 or AciX9_1572. KEGG R00790.
- 5 H(+) + nitrite + 3 NADPH <=> NH4(+) + 2 H2O + 3 NADP(+) in the intracellular. Nitrite reductase (NAD(P)H) (EC 1.7.1.4), encoded by AciX9_1572 or AciX9_0128 or AciX9_2089. KEGG R00789.
- H(+) + nitrate + NADPH <=> nitrite + H2O + NADP(+) in the intracellular. nitrite:NADP+ oxidoreductase (EC 1.7.1.1, 1.7.1.2, 1.7.1.3), encoded by AciX9_0125. KEGG R00796.
- 6 H(+) + nitrite + 6 ferrocytochrome c <=> NH4(+) + 2 H2O + 6 ferricytochrome c in the intracellular. ammonia:ferricytochrome-c oxidoreductase (EC 1.7.2.2), encoded by AciX9_0128 or AciX9_1572 or AciX9_2089. KEGG R05712.
- H(+) + bicarbonate <=> CO(2) + H2O in the intracellular. carbonate hydro-lyase (carbon-dioxide-forming) (EC 1.6.5.4, 4.2.1.1), encoded by AciX9_0159 or AciX9_0333 or AciX9_3748. KEGG R00132, R10092.